# Cardiolipin Biosynthesis CL(16:1(9Z)/16:1(9Z)/16:1(9Z)/18:0) (SMP0209743)

Organism: Homo sapiens
Category: Metabolic

## Description
Cardiolipin (CL) is an important component of the inner mitochondrial membrane where it constitutes about 20% of the total lipid composition. It is essential for the optimal function of numerous enzymes that are involved in mitochondrial energy metabolism (Wikipedia). Cardiolipin biosynthesis occurs mainly in the mitochondria, but there also exists an alternative synthesis route for CDP-diacylglycerol that takes place in the endoplasmic reticulum. This second route may supplement this pathway. All membrane-localized enzymes are coloured dark green in the image. First, dihydroxyacetone phosphate (or glycerone phosphate) from glycolysis is used by the cytosolic enzyme glycerol-3-phosphate dehydrogenase [NAD(+)] to synthesize sn-glycerol 3-phosphate. Second, the mitochondrial outer membrane enzyme glycerol-3-phosphate acyltransferase esterifies an acyl-group to the sn-1 position of sn-glycerol 3-phosphate to form 1-acyl-sn-glycerol 3-phosphate (lysophosphatidic acid or LPA). Third, the enzyme 1-acyl-sn-glycerol-3-phosphate acyltransferase converts LPA into phosphatidic acid (PA or 1,2-diacyl-sn-glycerol 3-phosphate) by esterifying an acyl-group to the sn-2 position of the glycerol backbone. PA is then transferred to the inner mitochondrial membrane to continue cardiolipin synthesis. Fourth, magnesium-dependent phosphatidate cytidylyltransferase catalyzes the conversion of PA into CDP-diacylglycerol. Fifth, CDP-diacylglycerol--glycerol-3-phosphate 3-phosphatidyltransferase synthesizes phosphatidylglycerophosphate (PGP). Sixth, phosphatidylglycerophosphatase and protein-tyrosine phosphatase dephosphorylates PGP to form phosphatidylglycerol (PG). Last, cardiolipin synthase catalyzes the synthesis of cardiolipin by transferring a phosphatidyl group from a second CDP-diacylglycerol to PG. It requires a divalent metal cation cofactor.

## References
PMID 16678169, PMID 21173190, PMID 22409430, PMID 18238778, PMID 16460752, PMID 24549054, PMID 7772607, PMID 14702039, PMID 17974005